AGORA2 Salmonella enterica subsp enterica serovar Enteritidis str 18569: Aminobenzoate degradation
Organism: Salmonella enterica subsp enterica serovar Enteritidis str 18569
9 reactions and 11 genes.

- 4-hydroxybenzoate + H+ <-> CO2 + Phenol in the cytosol. 4 hydroxybenzoate carboxy lyase phenol forming, encoded by SEE18569_RS20225.
- Aryl dialkyl phosphate + H2O <-> Dialkyl phosphate + H+ + Phenol in the cytosol. Aryl dialkyl phosphate hydrolase, encoded by SEE18569_RS16865 or WP_001675137.1.
- 4-nitrophenyl phosphate(2-) + H2O -> H+ + phosphate + 4-Hydroxynitrobenzene, p-Nitrophenol in the cytosol. 4-Nitrophenyl phosphate phosphohydrolase (EC 3.1.3.1, 3.1.3.2, 3.1.3.41), encoded by WP_000217902.1 or WP_000985570.1.
- anthranilate + ATP <-> N-Adenylylanthranilate + Diphosphate in the cytosol. ATP:anthranilate N-adenylyltransferase, encoded by SEE18569_RS17880.
- 4-Aminobenzoate + 2 H+ + NADPH + O2 -> 4-Aminophenol + CO2 + H2O + NADP+ in the cytosol. 4-aminobenzoate,NADPH:oxygen oxidoreductase (1-hydroxylating, decarboxylating), encoded by SEE18569_RS14015.
- 4-Aminobenzoate + 2 H+ + NADH + O2 -> 4-Aminophenol + CO2 + H2O + NAD+ in the cytosol. 4-aminobenzoate,NADH:oxygen oxidoreductase (1-hydroxylating, decarboxylating), encoded by SEE18569_RS14015.
- Benzamide + H2O -> benzoate + Ammonium in the cytosol. Acylamide aminohydrolase (EC 3.5.1.4), encoded by SEE18569_RS17495 or SEE18569_RS15925.
- Dihydrophloroglucinol + H2O <-> 3-Hydroxy-5-oxohexanoate + H+ in the cytosol. Dihydrophloroglucinol hydrolase, encoded by SEE18569_RS08440.
- Benzaldehyde cyanohydrin <-> Benzaldehyde + hydrogen cyanide in the cytosol. Mandelonitrile benzaldehyde-lyase, encoded by WP_001186140.1.